One subsystem of AGORA2 Salmonella enterica subsp enterica serovar Enteritidis str SL913, a genome-scale metabolic model of Salmonella enterica subsp enterica serovar Enteritidis str SL913, version 2.01: 19 reactions and 28 genes.

- ATP + 5-Phospho-alpha-D-ribose 1-diphosphate → Diphosphate + 1-(5-Phosphoribosyl)-ATP in the cytosol. ATP phosphoribosyltransferase (EC 2.4.2.17), encoded by 925133.3.3646_1.peg.
- H2O + 1-(5-Phosphoribosyl)-ATP → H+ + Diphosphate + 1-(5-Phosphoribosyl)-AMP in the cytosol. phosphoribosyl-ATP pyrophosphatase (EC 3.6.1.31), encoded by 925133.3.3639_5_4.peg.
- H2O + 1-(5-Phosphoribosyl)-AMP → 1-(5-Phosphoribosyl)-5-[(5-phosphoribosylamino)methylideneamino]imidazole-4-carboxamide in the cytosol. phosphoribosyl-AMP cyclohydrolase (EC 3.5.4.19), encoded by 925133.3.3639_5_4.peg.
- 1-(5-Phosphoribosyl)-5-[(5-phosphoribosylamino)methylideneamino]imidazole-4-carboxamide ⇌ 5-[(5-phospho-1-deoxyribulos-1-ylamino)methylideneamino]-1-(5-phosphoribosyl)imidazole-4-carboxamide in the cytosol. 1-(5-phosphoribosyl)-5-[(5-phosphoribosylamino)methylideneamino)imidazole-4-carboxamide isomerase (EC 5.3.1.16), encoded by 925133.3.3641_6.peg.
- L-glutamine + 5-[(5-phospho-1-deoxyribulos-1-ylamino)methylideneamino]-1-(5-phosphoribosyl)imidazole-4-carboxamide → 5-Amino-1-(5-Phospho-D-ribosyl)imidazole-4-carboxamide + D-erythro-1-(Imidazol-4-yl)glycerol 3-phosphate + L-glutamate + H+ in the cytosol. Imidazole-glycerol-3-phosphate synthase (EC 2.4.2.-), encoded by 925133.3.3642_7.peg.
- D-erythro-1-(Imidazol-4-yl)glycerol 3-phosphate → H2O + 3-(Imidazol-4-yl)-2-oxopropyl phosphate in the cytosol. imidazoleglycerol-phosphate dehydratase (EC 4.2.1.19), encoded by 925133.3.3643_11_8.peg.
- 2-Oxoglutarate + L-Histidinol phosphate ⇌ L-glutamate + 3-(Imidazol-4-yl)-2-oxopropyl phosphate in the cytosol. Histidinol-phosphate aminotransferase (EC 2.6.1.9), encoded by 925133.3.3644_9.peg.
- H2O + L-Histidinol phosphate → L-Histidinol + phosphate in the cytosol. histidinol-phosphatase (EC 3.1.3.15), encoded by 925133.3.3643_11_8.peg.
- H2O + L-Histidinol + 2 NAD+ → 3 H+ + L-histidine + 2 NADH in the cytosol. histidinol dehydrogenase (EC 1.1.1.23), encoded by 925133.3.3645_15.peg.
- L-histidine → Ammonium + Urocanate in the cytosol. Histidase (EC 4.3.1.3), encoded by SEEEL913_RS32020 or WP_001095241.1.
- H2O + Urocanate → 4-Imidazolone-5-propanoate in the cytosol. Urocanase (EC 4.2.1.49), encoded by SEEEL913_RS32015 or WP_001115195.1.
- 4-Imidazolone-5-propanoate + H2O → N-Formimidoyl-L-glutamate + H+ in the cytosol. Imidazolonepropionase (EC 3.5.2.7), encoded by WP_001249485.1 or SEEEL913_RS32000.
- N-Formimidoyl-L-glutamate + H2O + H+ → Formamide + L-glutamate in the cytosol. formimidoylglutamase (EC 3.5.3.8), encoded by SEEEL913_RS32005 or SEEEL913_RS24540.
- H+ + L-histidine → CO2 + Histamine in the cytosol. Histidine Decarboxylase (EC 4.1.1.22, 4.1.1.28), encoded by WP_001005548.1 or SEEEL913_RS28320.
- L-Histidinol + NAD+ ⇌ H+ + L-Histidinal + NADH in the cytosol. L-histidinol:NAD+ oxidoreductase, encoded by (WP_000009620.1 or SEEEL913_RS40785) or (SEEEL913_RS40785 or WP_000009620.1).
- H2O + L-Histidinal + NAD+ → 2 H+ + L-histidine + NADH in the cytosol. L-histidinal:NAD+ oxidoreductase, encoded by (WP_000009620.1 or SEEEL913_RS40785) or (WP_000009620.1 or SEEEL913_RS40785).
- H2O + imidazole-4-acetaldehyde + NAD+ → 2 H+ + imidazol-4-ylacetate + NADH in the cytosol. Imidazole Acetaldeyde Dehydrogenase (EC 1.2.1.3), encoded by WP_000153505.1 or SEEEL913_RS34500 or WP_001097684.1 or WP_000183988.1 or WP_001286397.1.
- H2O + Indole-3-acetamide → indole-3-acetate + Ammonium in the cytosol. iad[c] amidohydrolase (EC 3.5.1.4), encoded by SEEEL913_RS38080 or SEEEL913_RS32940.
- H2O + N-Formyl-L-aspartate ⇌ L-aspartate + Formate in the cytosol. N-Formyl-L-aspartate amidohydrolase, encoded by WP_000106464.1 or SEEEL913_RS33630.

Subsystem: Histidine metabolism